Nucleotide metabolism - Aromatoleum aromaticum
KEGG pathway eba01232
Organism: Aromatoleum aromaticum (Prokaryotes > Bacteria > Betaproteobacteria > Aromatoleum)
Derived from the reference map by orthology, which does not show that the pathway is active here.
Class: Pathway map

[Guanine ribonucleotide biosynthesis, IMP => GDP,GTP (module M00050, complete in this genome)]
1. IMP => Xanthosine 5'-phosphate. IMP + NAD+ + H2O <=> Xanthosine 5'-phosphate + NADH + H+ (R01130, EC 1.1.1.205). Catalysed by IMP dehydrogenase: guaB (ebA6647).
2. Xanthosine 5'-phosphate => GMP. ATP + Xanthosine 5'-phosphate + Ammonia <=> AMP + Diphosphate + GMP (R01230, EC 6.3.5.2). Catalysed by GMP synthase (glutamine-hydrolysing): guaA (ebA6645). Alternatively: ATP + Xanthosine 5'-phosphate + L-Glutamine + H2O <=> AMP + Diphosphate + GMP + L-Glutamate (R01231, EC 6.3.5.2). Catalysed by GMP synthase (glutamine-hydrolysing): guaA.
3. GMP <=> GDP. ATP + GMP <=> ADP + GDP (R00332, EC 2.7.4.8). Catalysed by guanylate kinase: gmk (ebA3494).
4. GDP <=> GTP. ATP + GDP <=> ADP + GTP (R00330, EC 2.7.4.6). Catalysed by nucleoside-diphosphate kinase: ndk (ebB37).

[Pyrimidine ribonucleotide biosynthesis, UMP => UDP/UTP,CDP/CTP (module M00052, complete in this genome)]
1. UMP <=> UDP. ATP + UMP <=> ADP + UDP (R00158, EC 2.7.4.22). Catalysed by uridylate kinase: pyrH (ebA5988).
2. UDP <=> UTP. ATP + UDP <=> ADP + UTP (R00156, EC 2.7.4.6). Catalysed by nucleoside-diphosphate kinase: ndk.
3. UTP => CTP. ATP + UTP + Ammonia <=> ADP + Orthophosphate + CTP (R00571, EC 6.3.4.2). Catalysed by CTP synthase: pyrG (ebA6159). Alternatively: ATP + UTP + L-Glutamine + H2O <=> ADP + Orthophosphate + CTP + L-Glutamate (R00573, EC 6.3.4.2). Catalysed by CTP synthase: pyrG.
4. CTP <=> CDP. ATP + CDP <=> ADP + CTP (R00570, EC 2.7.4.6). Catalysed by nucleoside-diphosphate kinase: ndk.

[Adenine ribonucleotide biosynthesis, IMP => ADP,ATP (module M00049, complete in this genome)]
1. IMP => N6-(1,2-Dicarboxyethyl)-AMP. GTP + IMP + L-Aspartate <=> GDP + Orthophosphate + N6-(1,2-Dicarboxyethyl)-AMP (R01135, EC 6.3.4.4). Catalysed by adenylosuccinate synthase: purA (ebA1249).
2. N6-(1,2-Dicarboxyethyl)-AMP => AMP. N6-(1,2-Dicarboxyethyl)-AMP <=> Fumarate + AMP (R01083, EC 4.3.2.2). Catalysed by adenylosuccinate lyase: purB (ebA1420).
3. AMP <=> ADP. ATP + AMP <=> 2 ADP (R00127, EC 2.7.4.3). Catalysed by adenylate kinase: adk (ebA5087).
4. ADP <=> ATP. ATP + NDP <=> ADP + Nucleoside triphosphate (R00331, EC 2.7.4.6). Catalysed by nucleoside-diphosphate kinase: ndk.

[Deoxyribonucleotide biosynthesis, ADP/GDP/CDP/UDP => dATP/dGTP/dCTP/dUTP (module M00053, partly present)]
1. ADP => dADP. dADP + Thioredoxin disulfide + H2O <=> Thioredoxin + ADP (R02017, EC 1.17.4.1). Catalysed by ribonucleoside-diphosphate reductase alpha chain: nrdA (ebA4850).
2. dADP <=> dATP. ATP + dADP <=> ADP + dATP (R01137, EC 2.7.4.6). Catalysed by nucleoside-diphosphate kinase: ndk.
3. New starting compound: GDP => dGDP. dGDP + Thioredoxin disulfide + H2O <=> GDP + Thioredoxin (R02019, EC 1.17.4.1). Catalysed by ribonucleoside-diphosphate reductase alpha chain: nrdA.
4. dGDP <=> dGTP. ATP + dGDP <=> ADP + dGTP (R01857, EC 2.7.4.6). Catalysed by nucleoside-diphosphate kinase: ndk.
5. New starting compound: CDP => dCDP. dCDP + Thioredoxin disulfide + H2O <=> Thioredoxin + CDP (R02024, EC 1.17.4.1). Catalysed by ribonucleoside-diphosphate reductase alpha chain: nrdA.
6. dCDP <=> dCTP. ATP + dCDP <=> ADP + dCTP (R02326, EC 2.7.4.6). Catalysed by nucleoside-diphosphate kinase: ndk.
7. New starting compound: UDP <=> dUDP. dUDP + Thioredoxin disulfide + H2O <=> Thioredoxin + UDP (R02018, EC 1.17.4.1). Catalysed by ribonucleoside-diphosphate reductase alpha chain: nrdA.
8. dUDP <=> dUTP. ATP + dUDP <=> ADP + dUTP (R02331, EC 2.7.4.6). Catalysed by nucleoside-diphosphate kinase: ndk.

[Pyrimidine deoxyribonucleotide biosynthesis, UDP => dTTP (module M00938, partly present)]
1. UDP <=> dUDP. Reaction R02018 (nrdA), as in step 7 of module M00053.
2. dUDP <=> dUTP. Reaction R02331 (ndk), as in step 8 of module M00053.
3. dUTP => dUMP. dUTP + H2O <=> dUMP + Diphosphate (R02100, EC 3.6.1.23). Catalysed by dUTP diphosphatase: dut (ebA837).
4. dUMP => dTMP. dUMP + 5,10-Methylenetetrahydrofolate <=> Dihydrofolate + dTMP (R02101, EC 2.1.1.45). Catalysed by thymidylate synthase: thyA (ebA4415).
5. dTMP => dTDP. ATP + dTMP <=> ADP + dTDP (R02094, EC 2.7.4.9). Catalysed by dTMP kinase: tmk (ebA5415).
6. dTDP <=> dTTP. ATP + dTDP <=> ADP + dTTP (R02093, EC 2.7.4.6). Catalysed by nucleoside-diphosphate kinase: ndk.

[Adenine ribonucleotide degradation, AMP => Urate (module M00958, partly present)]
1. AMP => IMP. Reaction R00181. No gene is listed for this step.
2. IMP => Inosine. IMP + H2O <=> Inosine + Orthophosphate (R01126, EC 3.1.3.5). Catalysed by 5'/3'-nucleotidase: surE (ebA782).
3. From the substrate of step 1: AMP => Adenosine. AMP + H2O <=> Adenosine + Orthophosphate (R00183, EC 3.1.3.5). Catalysed by 5'/3'-nucleotidase: surE.
4. Adenosine => Inosine. Adenosine + H2O <=> Inosine + Ammonia (R01560, EC 3.5.4.4). Catalysed by purine-nucleoside/S-methyl-5'-thioadenosine phosphorylase / adenosine deaminase: ebA4726.
5. Inosine <=> Hypoxanthine. Inosine + Orthophosphate <=> Hypoxanthine + alpha-D-Ribose 1-phosphate (R01863, EC 2.4.2.1). Catalysed by purine-nucleoside/S-methyl-5'-thioadenosine phosphorylase / adenosine deaminase: ebA4726; purine/pyrimidine-nucleoside phosphorylase: ebD86.
6. Hypoxanthine => Xanthine. Reaction R01768 or R01769. No gene is listed for this step.
7. Xanthine => Urate. Reaction R02103 or R02107. No gene is listed for this step.

[Guanine ribonucleotide degradation, GMP => Urate (module M00959, partly present)]
1. GMP => Guanosine. GMP + H2O <=> Guanosine + Orthophosphate (R01227, EC 3.1.3.5). Catalysed by 5'/3'-nucleotidase: surE.
2. Guanosine <=> Guanine. Guanosine + Orthophosphate <=> Guanine + alpha-D-Ribose 1-phosphate (R02147, EC 2.4.2.1). Catalysed by purine-nucleoside/S-methyl-5'-thioadenosine phosphorylase / adenosine deaminase: ebA4726; purine/pyrimidine-nucleoside phosphorylase: ebD86.
3. Guanine => Xanthine. Guanine + H2O <=> Xanthine + Ammonia (R01676, EC 3.5.4.3). Catalysed by guanine deaminase: guaD (ebA4668).
4. Xanthine => Urate. Reaction R02103 or R02107. No gene is listed for this step.

[Further reactions]
Hypoxanthine => IMP. IMP + Diphosphate <=> Hypoxanthine + 5-Phospho-alpha-D-ribose 1-diphosphate (R01132, EC 2.4.2.8). Catalysed by hypoxanthine phosphoribosyltransferase: ebA3304.
dGTP => Deoxyguanosine. dGTP + H2O <=> Deoxyguanosine + Triphosphate (R01856, EC 3.1.5.1). Catalysed by dGTPase: dgt1 (ebA2254).
dGMP => Deoxyguanosine. dGMP + H2O <=> Deoxyguanosine + Orthophosphate (R01968, EC 3.1.3.5, 3.1.3.89). Catalysed by 5'/3'-nucleotidase: surE; 5'-nucleotidase: ebA529.
Guanine => GMP. GMP + Diphosphate <=> Guanine + 5-Phospho-alpha-D-ribose 1-diphosphate (R01229, EC 2.4.2.8). Catalysed by hypoxanthine phosphoribosyltransferase: ebA3304.
dGMP <=> dGDP. ATP + dGMP <=> ADP + dGDP (R02090, EC 2.7.4.8). Catalysed by guanylate kinase: gmk.
Uracil => UMP. UMP + Diphosphate <=> Uracil + 5-Phospho-alpha-D-ribose 1-diphosphate (R00966, EC 2.4.2.9). Catalysed by pyrimidine operon attenuation protein / uracil phosphoribosyltransferase: pyrR (ebA1757).
UMP => Uridine. UMP + H2O <=> Uridine + Orthophosphate (R00963, EC 3.1.3.5). Catalysed by 5'/3'-nucleotidase: surE.
Uridine <=> Uracil. Uridine + Orthophosphate <=> Uracil + alpha-D-Ribose 1-phosphate (R01876, EC 2.4.2.2). Catalysed by purine/pyrimidine-nucleoside phosphorylase: ebD86.
CMP => Cytidine. CMP + H2O <=> Cytidine + Orthophosphate (R00511, EC 3.1.3.5). Catalysed by 5'/3'-nucleotidase: surE.
Cytidine <=> Cytosine. Cytidine + Orthophosphate <=> Cytosine + alpha-D-Ribose 1-phosphate (R02296, EC 2.4.2.2). Catalysed by purine/pyrimidine-nucleoside phosphorylase: ebD86.
dCTP => dCMP. dCTP + H2O <=> dCMP + Diphosphate (R01668, EC 3.6.1.12). Catalysed by dCTP diphosphatase: ebA6173.
dUMP => dUDP. ATP + dUMP <=> ADP + dUDP (R02098, EC 2.7.4.9). Catalysed by dTMP kinase: tmk.
dUMP => Deoxyuridine. dUMP + H2O <=> Deoxyuridine + Orthophosphate (R02102, EC 3.1.3.5, 3.1.3.89). Catalysed by 5'/3'-nucleotidase: surE; 5'-nucleotidase: ebA529.
dCMP => Deoxycytidine. dCMP + H2O <=> Deoxycytidine + Orthophosphate (R01664, EC 3.1.3.5, 3.1.3.89). Catalysed by 5'/3'-nucleotidase: surE; 5'-nucleotidase: ebA529.
dCTP => dUTP. dCTP + H2O <=> dUTP + Ammonia (R02325, EC 3.5.4.13). Catalysed by dCTP deaminase: dcd (ebA4412).
dTMP => Thymidine. dTMP + H2O <=> Thymidine + Orthophosphate (R01569, EC 3.1.3.5, 3.1.3.89). Catalysed by 5'/3'-nucleotidase: surE; 5'-nucleotidase: ebA529.
Thymidine <=> Thymine. Thymidine + Orthophosphate <=> Thymine + 2-Deoxy-D-ribose 1-phosphate (R01570, EC 2.4.2.2). Catalysed by purine/pyrimidine-nucleoside phosphorylase: ebD86.
dTTP => dTMP. dTTP + H2O <=> dTMP + Diphosphate (R11323, EC 3.6.1.-). Catalysed by nucleoside triphosphate pyrophosphatase: ebA3966.
Adenosine <=> AMP. ATP + Adenosine <=> ADP + AMP (R00185, EC 2.7.1.20). Catalysed by adenosine kinase: pfkB (ebA1485).
Adenosine <=> Adenine. Adenosine + Orthophosphate <=> Adenine + alpha-D-Ribose 1-phosphate (R01561, EC 2.4.2.1). Catalysed by purine-nucleoside/S-methyl-5'-thioadenosine phosphorylase / adenosine deaminase: ebA4726; purine/pyrimidine-nucleoside phosphorylase: ebD86.
Xanthine => Xanthosine 5'-phosphate. Xanthosine 5'-phosphate + Diphosphate <=> Xanthine + 5-Phospho-alpha-D-ribose 1-diphosphate (R02142, EC 2.4.2.8). Catalysed by hypoxanthine phosphoribosyltransferase: ebA3304.
Xanthosine 5'-phosphate => Xanthosine. Xanthosine 5'-phosphate + H2O <=> Xanthosine + Orthophosphate (R02719, EC 3.1.3.5). Catalysed by 5'/3'-nucleotidase: surE.
Xanthosine <=> Xanthine. Xanthosine + Orthophosphate <=> Xanthine + alpha-D-Ribose 1-phosphate (R02297, EC 2.4.2.1). Catalysed by purine/pyrimidine-nucleoside phosphorylase: ebD86.
UTP => UMP. UTP + H2O <=> UMP + Diphosphate (R00662, EC 3.6.1.-). Catalysed by nucleoside triphosphate pyrophosphatase: ebA3966.
CTP => CMP. CTP + H2O <=> CMP + Diphosphate (R00515, EC 3.6.1.-). Catalysed by nucleoside triphosphate pyrophosphatase: ebA3966.
XTP => Xanthosine 5'-phosphate. XTP + H2O <=> Xanthosine 5'-phosphate + Diphosphate (R02720, EC 3.6.1.66). Catalysed by XTP/dITP diphosphohydrolase: c1A234.
dIDP <=> dITP. ATP + dIDP <=> ADP + dITP (R03530, EC 2.7.4.6). Catalysed by nucleoside-diphosphate kinase: ndk.
dITP => 2'-Deoxyinosine 5'-phosphate. dITP + H2O <=> 2'-Deoxyinosine 5'-phosphate + Diphosphate (R03531, EC 3.6.1.66). Catalysed by XTP/dITP diphosphohydrolase: c1A234.
2'-Deoxyinosine 5'-phosphate => Deoxyinosine. 2'-Deoxyinosine 5'-phosphate + H2O <=> Deoxyinosine + Orthophosphate (R12958, EC 3.1.3.5, 3.1.3.89). Catalysed by 5'/3'-nucleotidase: surE; 5'-nucleotidase: ebA529.
IDP <=> ITP. ATP + IDP <=> ADP + ITP (R00722, EC 2.7.4.6). Catalysed by nucleoside-diphosphate kinase: ndk.
dAMP <=> dADP. ATP + dAMP <=> ADP + dADP (R01547, EC 2.7.4.3). Catalysed by adenylate kinase: adk.
dAMP => Deoxyadenosine. dAMP + H2O <=> Deoxyadenosine + Orthophosphate (R02088, EC 3.1.3.5, 3.1.3.89). Catalysed by 5'/3'-nucleotidase: surE; 5'-nucleotidase: ebA529.

[Modules complete in this genome]
Adenine ribonucleotide biosynthesis, IMP => ADP,ATP (M00049)
Guanine ribonucleotide biosynthesis, IMP => GDP,GTP (M00050)
Pyrimidine ribonucleotide biosynthesis, UMP => UDP/UTP,CDP/CTP (M00052)
